. (ModelSEED/MicrobiomeNotebooks): Pentose phosphate pathway
Organism: Alistipes putredinis DSM 17216
8 reactions and 7 genes.
The model file names no subsystems; reactions are grouped by the subsystem or pathway that their identifiers have in BiGG, VMH, KEGG or MetaCyc, so a group may be only a fragment of its pathway.

1. ATP:D-ribose 5-phosphotransferase (rxn00772_c0), EC 2.7.1.15
   ATP + D-Ribose → ADP + H+ + ribose-5-phosphate  (cytosol)
   Genes: MDNHKG_05100

2. D-ribose-5-phosphate aldose-ketose-isomerase (rxn00777_c0), EC 5.3.1.6
   ribose-5-phosphate ⇌ D-Ribulose5-phosphate  (cytosol)
   Genes: MDNHKG_03500

3. D-Ribulose-5-phosphate 3-epimerase (rxn01116_c0), EC 5.1.3.1
   D-Ribulose5-phosphate ⇌ D-Xylulose5-phosphate  (cytosol)
   Genes: MDNHKG_03655

4. Sedoheptulose-7-phosphate:D-glyceraldehyde-3-phosphate glycolaldehyde transferase (rxn01200_c0), EC 2.2.1.1
   Glyceraldehyde3-phosphate + Sedoheptulose7-phosphate ⇌ ribose-5-phosphate + D-Xylulose5-phosphate  (cytosol)
   Genes: MDNHKG_02875

5. ATP:D-ribose-5-phosphate diphosphotransferase (rxn00770_c0), EC 2.7.6.1
   ATP + ribose-5-phosphate ⇌ AMP + H+ + PRPP  (cytosol)
   Genes: MDNHKG_05810

6. 2-deoxy-D-ribose-5-phosphate acetaldehyde-lyase (D-glyceraldehyde-3-phosphate-forming) (rxn00784_c0), EC 4.1.2.4
   deoxyribose-5-phosphate ⇌ Acetaldehyde + Glyceraldehyde3-phosphate  (cytosol)
   Genes: MDNHKG_00365

7. sedoheptulose-7-phosphate:D-glyceraldehyde-3-phosphate glyceronetransferase (rxn01333_c0), EC 2.2.1.2
   Glyceraldehyde3-phosphate + Sedoheptulose7-phosphate ⇌ D-fructose-6-phosphate + D-Erythrose4-phosphate  (cytosol)
   Genes: MDNHKG_06010

8. Deoxyribokinase (rxn01987_c0), EC 2.7.1.15
   ADP + H+ + deoxyribose-5-phosphate ⇌ ATP + Thyminose  (cytosol)
   Genes: MDNHKG_05100

Genes: MDNHKG_03500, MDNHKG_05100, MDNHKG_03655, MDNHKG_06010, MDNHKG_00365, MDNHKG_05810, MDNHKG_02875